One subsystem of AGORA2 Salmonella enterica subsp enterica serovar Agona str 19 F 03, a genome-scale metabolic model of Salmonella enterica subsp enterica serovar Agona str 19 F 03, version 2.01: 4 reactions and 7 genes.

- (R)-5-Diphosphomevalonate + ATP → ADP + CO2 + Isopentenyl diphosphate + phosphate in the cytosol. Diphosphomevalonate Decarboxylase, Cytosol, encoded by WP_000137618.1.
- Isopentenyl diphosphate ⇌ Dimethylallyl diphosphate in the cytosol. Isopentenyl-Diphosphate D-Isomerase (EC 5.3.3.2), encoded by SA19_RS06865 or WP_000133992.1.
- Farnesyl diphosphate ⇌ alpha-Farnesene + Diphosphate in the cytosol. (2E,6E)-farnesyl-diphosphate diphosphate-lyase(alpha-farnesene-forming), encoded by WP_000918457.1 or SA19_RS20900.
- ATP + (R)-mevalonate → (R)-5-phosphonatomevalonate(3-) + ADP + H+ in the cytosol. Mevalonate Kinase (ATP) Cytosol, encoded by SA19_RS12790 or WP_001219283.1.

Genes: WP_000137618.1, WP_000918457.1, SA19_RS20900, SA19_RS06865, WP_000133992.1, SA19_RS12790, WP_001219283.1

Subsystem: Squalene and cholesterol synthesis